4 hydroxyphenylacetate catabolism in Libanicoccus massiliensis Marseille P3237
Subsystem of EMBL GEMs Libanicoccus massiliensis Marseille P3237, a genome-scale metabolic model of Libanicoccus massiliensis Marseille P3237. It holds 6 reactions and 1 gene.
The model file names no subsystems; reactions are grouped by the subsystem or pathway that their identifiers have in BiGG, VMH, KEGG or MetaCyc, so a group may be only a fragment of its pathway.

1. 2hh24dd hydratase (2HH24DDH)
   H2O + 2-Hydroxyhepta-2-4-dienedioate → 4-Hydroxy-2-ketopimelate  (cytosol)

2. 4h2kpi Lyase (4H2KPILY), EC 4.1.2.52
   4-Hydroxy-2-ketopimelate → Pyruvate + Succinic semialdehyde  (cytosol)

3. 4 hydroxyphenylacetate 3 monooxygenase nadh (HPA3MO), EC 1.14.14.9
   H+ + NADH + O2 + 4-Hydroxyphenylacetate → H2O + NAD+ + 3-4-Dihydroxyphenylacetate  (cytosol)

4. 3 4 dihydroxyphenylacetate 2 3 dioxygenase (DHPDO), EC 1.13.11.15
   O2 + 3-4-Dihydroxyphenylacetate → H+ + 2-Hydroxy-5-carboxymethylmuconate-Semialdehyde  (cytosol)

5. 4 carboxy 2 hydroxymuconate 6 semialdehyde dehydrogenase (CMCMSAD), EC 1.2.1.60
   H2O + NAD+ + 2-Hydroxy-5-carboxymethylmuconate-Semialdehyde → 2 H+ + NADH + 5-Carboxymethyl-2-hydroxymuconate  (cytosol)
   Genes: WP_073295741.1

6. 5 carboxymethyl 2 hydroxymuconate delta isomerase (CMHMI), EC 5.3.3.10
   5-Carboxymethyl-2-hydroxymuconate → 5-Carboxy-2-oxohept-3-enedioate  (cytosol)